One subsystem of Path2Models BMID000000141395, a genome-scale metabolic model of Methylobacterium extorquens (strain PA1): 19 reactions and 34 genes.
The model assigns no subsystems; reactions are grouped by the KEGG pathway of their KEGG reaction, so a group may be only a fragment of its pathway. Arrows are two-way because the pipeline did not curate directions.

reaction | equation | compartment | EC | gene rule | PMID
pyruvate:pyruvate acetaldehydetransferase (decarboxylating) | H(+) + 2 pyruvate ⇌ CO(2) + 2-acetyllactate | intracellular | 2.2.1.6, 4.1.3.18 | Mext_4600 or Mext_4864 or Mext_4866 or MetaCyc_GI32_4929_MONOMER or MetaCyc_GI32_4931_MONOMER | -
2,3-Dihydroxy-3-methylbutanoate:NADP+ oxidoreductase (isomerizing) | H(+) + 2-acetyllactate + NADPH ⇌ NADP(+) + 2,3-dihydroxy-3-methylbutanoate | intracellular | 1.1.1.86 | Mext_0285 or MetaCyc_GI32_290_MONOMER | -
2,3-Dihydroxy-3-methylbutanoate hydro-lyase | 2,3-dihydroxy-3-methylbutanoate ⇌ H2O + 3-methyl-2-oxobutanoate | intracellular | 4.2.1.9 | Mext_1954 or Mext_2675 or MetaCyc_GI32_1996_MONOMER or MetaCyc_GI32_2723_MONOMER | -
L-Valine:2-oxoglutarate aminotransferase | 3-methyl-2-oxobutanoate + L-glutamate ⇌ L-valine zwitterion + 2-oxoglutarate | intracellular | 2.6.1.42, 2.6.1.6 | Mext_2587 or Mext_3905 or Mext_4602 or MetaCyc_GI32_2633_MONOMER | -
5,10-Methylenetetrahydrofolate:3-methyl-2-oxobutanoate hydroxymethyltransferase | (6R)-5,10-methylenetetrahydrofolate + H2O + 3-methyl-2-oxobutanoate ⇌ (6S)-5,6,7,8-tetrahydrofolate + 2-dehydropantoate | intracellular | 2.1.2.11 | Mext_1772 or MetaCyc_GI32_1812_MONOMER | -
(R)-Pantoate:NADP+ 2-oxidoreductase | H(+) + NADPH + 2-dehydropantoate ⇌ NADP(+) + (R)-pantoate | intracellular | 1.1.1.169 | Mext_2139 or Mext_2936 or MetaCyc_GI32_2181_MONOMER or MetaCyc_GI32_2986_MONOMER | -
(R)-Pantoate:beta-alanine ligase (AMP-forming) | H(+) + diphosphate(3-) + AMP + (R)-pantothenate ⇌ beta-alanine zwitterion + ATP + (R)-pantoate | intracellular | 6.3.2.1 | Mext_2240 or MetaCyc_GI32_2283_MONOMER | -
Pantothenate amidohydrolase | H2O + (R)-pantothenate ⇌ beta-alanine zwitterion + (R)-pantoate | intracellular | 3.5.1.22 | Mext_2240 | -
N-[(R)-4'-Phosphopantothenoyl]-L-cysteine carboxy-lyase | H(+) + N-[(R)-4-phosphonatopantothenoyl]-L-cysteinate ⇌ CO(2) + D-pantetheine 4'-phosphate | intracellular | 4.1.1.36 | Mext_3927 or MetaCyc_GI32_3982_MONOMER | -
ATP:pantothenate 4'-phosphotransferase | H(+) + D-pantetheine 4'-phosphate + ADP ⇌ pantetheine + ATP | intracellular | 2.7.1.33, 2.7.1.34 | Mext_2554 | -
ATP:pantetheine-4'-phosphate adenylyltransferase | H(+) + ATP + D-pantetheine 4'-phosphate ⇌ diphosphate(3-) + 3'-dephospho-CoA(2-) | intracellular | 2.7.7.3 | Mext_4569 or MetaCyc_GI32_4630_MONOMER | -
ATP:dephospho-CoA 3'-phosphotransferase | H(+) + CoA + ADP ⇌ ATP + 3'-dephospho-CoA(2-) | intracellular | 2.7.1.24 | Mext_1488 or MetaCyc_GI32_1527_MONOMER | -
Dephospho-CoA nucleotidohydrolase | H2O + 3'-dephospho-CoA(2-) ⇌ 2 H(+) + AMP + D-pantetheine 4'-phosphate | intracellular | 3.6.1.9 | Mext_4569 | -
[Acyl-carrier-protein] 4'-pantetheine-phosphohydrolase | H2O + holo-[acyl-carrier protein] ⇌ apo-[acyl-carrier protein] + D-pantetheine 4'-phosphate | intracellular | 3.1.4.14 | - | -
CoA:apo-[acyl-carrier-protein] pantetheinephosphotransferase | CoA + apo-[acyl-carrier protein] ⇌ adenosine 3',5'-bisphosphate + holo-[acyl-carrier protein] | intracellular | 2.7.8.-, 2.7.8.7 | Mext_2272 or MetaCyc_GI32_1520_MONOMER or MetaCyc_GI32_2315_MONOMER | -
(R)-4'-Phosphopantothenate:L-cysteine ligase | H(+) + diphosphate(3-) + AMP + N-[(R)-4-phosphonatopantothenoyl]-L-cysteinate ⇌ ATP + (R)-4'-phosphopantothenate + L-cysteine zwitterion | intracellular | 6.3.2.5 | Mext_3927 | -
(R)-4'-Phosphopantothenate:L-cysteine ligase | (R)-4'-phosphopantothenate + L-cysteine zwitterion + CTP(3-) ⇌ H(+) + diphosphate(3-) + CMP + N-[(R)-4-phosphonatopantothenoyl]-L-cysteinate | intracellular | 6.3.2.5 | Mext_3927 or MetaCyc_GI32_3982_MONOMER | -
ATP:pantothenate 4'-phosphotransferase | H(+) + N-[(R)-4-phosphonatopantothenoyl]-L-cysteinate + ADP ⇌ ATP + N-[(R)-pantothenoyl]-L-cysteinate | intracellular | 2.7.1.33 | Mext_2554 | -
ATP:pantothenate 4'-phosphotransferase | H(+) + (R)-4'-phosphopantothenate + ADP ⇌ ATP + (R)-pantothenate | intracellular | 2.7.1.33 | Mext_2554 or MetaCyc_GI32_2600_MONOMER | -

Subsystem: Pantothenate and CoA biosynthesis